NAD Metabolism in Mobiluncus mulieris ATCC 35243
Subsystem of EMBL GEMs Mobiluncus mulieris ATCC 35243, a genome-scale metabolic model of Mobiluncus mulieris ATCC 35243. It holds 3 reactions and 2 genes.
The model file names no subsystems; reactions are grouped by the subsystem or pathway that their identifiers have in BiGG, VMH, KEGG or MetaCyc, so a group may be only a fragment of its pathway.

1. Nicotinate-mononucleotide adenylyltransferase (NADS2), EC 6.3.5.1
   ATP + Deamino-NAD+ + L-Glutamine + H2O -> AMP + L-Glutamate + H+ + NAD+ + Diphosphate  (cytosol)
   Genes: WP_004013776.1

2. Nicotinamide ribonucleotide phosphohydrolase (NMNHYD), EC 3.1.3.5
   H2O + NMN -> Phosphate + N Ribosylnicotinamide C11H15N2O5  (cytosol)

3. Purine nucleoside phosphorylase (PNP), EC 2.4.2.1
   Phosphate + N Ribosylnicotinamide C11H15N2O5 <-> H+ + Nicotinamide + Alpha-D-Ribose 1-phosphate  (cytosol)
   Genes: WP_004012294.1